One subsystem of Path2Models BMID000000141338, a genome-scale metabolic model of Croceibacter atlanticus (strain ATCC BAA-628 / HTCC2559 / KCTC 12090): 38 reactions and 40 genes.
The model assigns no subsystems; reactions are grouped by the KEGG pathway of their KEGG reaction, so a group may be only a fragment of its pathway. Arrows are two-way because the pipeline did not curate directions.

- H(+) + L-glutamine zwitterion + ADP + phosphate <-> NH4(+) + ATP + L-glutamate in the intracellular. L-Glutamate:ammonia ligase (ADP-forming) (EC 6.3.1.2), encoded by CA2559_RS07485 [CA2559_07500] or CA2559_RS09560 [CA2559_09673] or MetaCyc_GHTE_1521_MONOMER. KEGG R00253.
- H2O + NADP(+) + L-glutamate <-> H(+) + NH4(+) + 2-oxoglutarate + NADPH in the intracellular. L-Glutamate:NADP+ oxidoreductase (deaminating) (EC 1.4.1.13, 1.4.1.2, 1.4.1.3, 1.4.1.4), encoded by gdhA [CA2559_02515] or CA2559_RS07335 [CA2559_07350] or CA2559_RS07805 [CA2559_07891] or MetaCyc_GHTE_2016_MONOMER or MetaCyc_GHTE_513_MONOMER. KEGG R00248.
- L-ornithinium(1+) + 2-oxoglutarate <-> L-glutamic 5-semialdehyde zwitterion + L-glutamate in the intracellular. L-Ornithine:2-oxo-acid aminotransferase (EC 2.6.1.13), encoded by rocD [CA2559_08581]. KEGG R00667.
- H2O + L-glutamic 5-semialdehyde zwitterion + NAD(+) <-> 2 H(+) + NADH(2-) + L-glutamate in the intracellular. L-Glutamate 5-semialdehyde:NAD+ oxidoreductase (EC 1.5.1.12), encoded by pruA [CA2559_12908]. KEGG R00245.
- H2O + L-glutamine zwitterion <-> NH4(+) + L-glutamate in the intracellular. L-Glutamine amidohydrolase (EC 1.4.1.13, 1.4.7.1, 3.5.1.2, 3.5.1.38, 4.3.3.6, 6.3.5.4, 6.3.5.5), encoded by CA2559_RS09560 [CA2559_09673] or CA2559_RS07485 [CA2559_07500] or MetaCyc_GHTE_1193_MONOMER or MetaCyc_GHTE_1383_MONOMER or MetaCyc_GHTE_1384_MONOMER or MetaCyc_GHTE_1944_MONOMER or MetaCyc_GHTE_2016_MONOMER or MetaCyc_GHTE_2581_MONOMER or MetaCyc_GHTE_2621_MONOMER. KEGG R00256.
- 2 H2O + (S)-1-pyrroline-5-carboxylate + NAD(+) <-> H(+) + NADH(2-) + L-glutamate in the intracellular. (S)-1-pyrroline-5-carboxylate:NAD+ oxidoreductase (EC 1.5.1.-, 1.5.1.12), encoded by pruA [CA2559_12908]. KEGG R00707.
- 2 H2O + (S)-1-pyrroline-5-carboxylate + NADP(+) <-> H(+) + NADPH + L-glutamate in the intracellular. (S)-1-pyrroline-5-carboxylate:NADP+ oxidoreductase (EC 1.5.1.12), encoded by pruA [CA2559_12908] or MetaCyc_GHTE_2598_MONOMER. KEGG R00708.
- 2-oxoglutarate + 4-hydroxy-L-glutamate(1-) <-> L-glutamate + D-4-hydroxy-2-oxoglutarate in the intracellular. L-erythro-4-hydroxyglutamate:2-oxoglutarate aminotransferase (EC 2.6.1.1, 2.6.1.23), encoded by CA2559_RS07335 [CA2559_07350] or CA2559_RS07805 [CA2559_07891]. KEGG R05052.
- pyruvate + glyoxylate <-> D-4-hydroxy-2-oxoglutarate in the intracellular. D-4-Hydroxy-2-oxoglutarate glyoxylate-lyase (EC 4.1.1.3, 4.1.2.14, 4.1.3.16), encoded by CA2559_RS11315 [CA2559_11453]. KEGG R00471.
- 4-hydroxy-L-glutamate(1-) + oxaloacetate <-> D-4-hydroxy-2-oxoglutarate + D-aspartate(1-) in the intracellular. D-Aspartate:2-oxoglutarate aminotransferase (EC 2.6.1.21), encoded by CA2559_RS07335 [CA2559_07350] or CA2559_RS07805 [CA2559_07891]. KEGG R05053.
- ATP + L-glutamate <-> L-gamma-glutamyl phosphate(2-) + ADP in the intracellular. ATP:L-glutamate 5-phosphotransferase (EC 2.7.2.11), encoded by proB [CA2559_12658] or MetaCyc_GHTE_2548_MONOMER. KEGG R00239.
- H(+) + L-gamma-glutamyl phosphate(2-) + NADPH <-> L-glutamic 5-semialdehyde zwitterion + NADP(+) + phosphate in the intracellular. L-glutamate-5-semialdehyde:NADP+ 5-oxidoreductase (phosphorylating) (EC 1.2.1.41), encoded by CA2559_RS12485 [CA2559_12653] or MetaCyc_GHTE_2547_MONOMER. KEGG R03313.
- H(+) + H2O + (S)-1-pyrroline-5-carboxylate <-> L-glutamic 5-semialdehyde zwitterion in the intracellular. R03314, no gene assigned. KEGG R03314.
- 2 H(+) + (S)-1-pyrroline-5-carboxylate + NADPH <-> L-proline + NADP(+) in the intracellular. L-Proline:NADP+ 5-oxidoreductase (EC 1.5.1.2), encoded by proC [CA2559_12663] or CA2559_RS10440 [CA2559_10548] or MetaCyc_GHTE_2549_MONOMER. KEGG R01251.
- H(+) + H(+) + NADPH + 1-pyrroline-3-hydroxy-5-carboxylate <-> NADP(+) + trans-4-hydroxy-L-proline zwitterion in the intracellular. trans-4-Hydroxy-L-proline:NADP+ 5-oxidoreductase (EC 1.5.1.12, 1.5.1.2), encoded by proC [CA2559_12663]. KEGG R03293.
- H(+) + H(+) + NADH(2-) + 1-pyrroline-3-hydroxy-5-carboxylate <-> NAD(+) + trans-4-hydroxy-L-proline zwitterion in the intracellular. trans-4-Hydroxy-L-proline:NAD+ 5-oxidoreductase (EC 1.5.1.12, 1.5.1.2), encoded by proC [CA2559_12663]. KEGG R03291.
- H(+) + FADH2 + 1-pyrroline-3-hydroxy-5-carboxylate <-> trans-4-hydroxy-L-proline zwitterion + FAD in the intracellular. trans-4-Hydroxy-L-proline:(acceptor) oxidoreductase (EC 1.5.-.-, 1.5.1.12, 1.5.99.8), encoded by proC [CA2559_12663]. KEGG R03295.
- H(+) + H(+) + NADH(2-) + (S)-1-pyrroline-5-carboxylate <-> L-proline + NAD(+) in the intracellular. L-Proline:NAD+ 5-oxidoreductase (EC 1.5.1.2, 1.5.99.8), encoded by proC [CA2559_12663] or CA2559_RS10440 [CA2559_10548]. KEGG R01248.
- 2 H2O + NAD(+) + 1-pyrroline-3-hydroxy-5-carboxylate <-> H(+) + NADH(2-) + 4-hydroxy-L-glutamate(1-) in the intracellular. L-1-Pyrroline-3-hydroxy-5-carboxylate:NAD+ oxidoreductase (EC 1.5.1.-, 1.5.1.12), encoded by pruA [CA2559_12908] or MetaCyc_GHTE_2598_MONOMER. KEGG R04444.
- 2 H2O + NADP(+) + 1-pyrroline-3-hydroxy-5-carboxylate <-> H(+) + 4-hydroxy-L-glutamate(1-) + NADPH in the intracellular. L-1-Pyrroline-3-hydroxy-5-carboxylate:NADP+ oxidoreductase (EC 1.5.1.12), encoded by pruA [CA2559_12908]. KEGG R04445.
- H2O + L-4-hydroxyglutamate semialdehyde + NAD(+) <-> 2 H(+) + NADH(2-) + 4-hydroxy-L-glutamate(1-) in the intracellular. L-erythro-4-Hydroxyglutamate:NAD+ oxidoreductase (EC 1.5.1.12, 1.5.99.8), encoded by pruA [CA2559_12908] or CA2559_RS10440 [CA2559_10548]. KEGG R05051.
- H2O + 4-ammoniobutanal + NAD(+) <-> 2 H(+) + NADH(2-) + 4-aminobutanoate in the intracellular. 4-aminobutanal:NAD+ 1-oxidoreductase (EC 1.2.1.-, 1.2.1.19, 1.2.1.3), encoded by amaB [CA2559_02440] or CA2559_RS08840 [CA2559_08936]. KEGG R02549.
- H2O + 4-ammoniobutanal + NADP(+) <-> 2 H(+) + 4-aminobutanoate + NADPH in the intracellular. 4-Aminobutyraldehyde:NAD+ oxidoreductase (EC 1.2.1.3), encoded by amaB [CA2559_02440] or CA2559_RS08840 [CA2559_08936]. KEGG R01986.
- 2 H(+) + NADH(2-) + 4-acetamidobutanoate <-> 4-acetamidobutanal + H2O + NAD(+) in the intracellular. N4-Acetylaminobutanal:NAD+ oxidoreductase (EC 1.2.1.3), encoded by amaB [CA2559_02440] or CA2559_RS08840 [CA2559_08936] or MetaCyc_GHTE_1074_MONOMER or MetaCyc_GHTE_1797_MONOMER or MetaCyc_GHTE_2111_MONOMER. KEGG R05050.
- H2O + NAD(+) + L-glutamate <-> H(+) + NADH(2-) + NH4(+) + 2-oxoglutarate in the intracellular. L-glutamate:NAD+ oxidoreductase (deaminating) (EC 1.4.1.2, 1.4.1.3, 1.4.1.4), encoded by gdhA [CA2559_02515] or CA2559_RS07335 [CA2559_07350] or CA2559_RS07805 [CA2559_07891]. KEGG R00243.
- 2-oxoglutarate + N(2)-acetyl-L-ornithine zwitterion <-> 2-acetamido-5-oxopentanoate + L-glutamate in the intracellular. N2-Acetyl-L-ornithine:2-oxoglutarate aminotransferase (EC 2.6.1.11), encoded by MetaCyc_GHTE_1725_MONOMER. KEGG R02283.
- 2 H(+) + NADH(2-) + N-(3-carboxylatopropanoyl)-L-glutamate(3-) <-> N-succinyl-L-glutamic 5-semialdehyde(2-) + H2O + NAD(+) in the intracellular. N-succinyl-L-glutamate 5-semialdehyde:NAD+ oxidoreductase (EC 1.2.1.71), encoded by MetaCyc_GHTE_1074_MONOMER or MetaCyc_GHTE_1797_MONOMER. KEGG R05049.
- H2O + 4-guanidiniumylbutanamide(1+) <-> 4-guanidinobutanoic acid zwitterion + NH4(+) in the intracellular. 4-Guanidinobutanamide amidohydrolase (EC 3.5.1.4), encoded by CA2559_RS05985 [CA2559_05965] or MetaCyc_GHTE_1214_MONOMER. KEGG R03180.
- 3 H(+) + urea-1-carboxylate + H2O <-> 2 CO(2) + 2 NH4(+) in the intracellular. urea-1-carboxylate amidohydrolase (EC 3.5.1.54), encoded by MetaCyc_GHTE_1796_MONOMER. KEGG R00005.
- H(+) + L-argininium(1+) <-> CO(2) + agmatinium(2+) in the intracellular. L-arginine carboxy-lyase (agmatine-forming) (EC 4.1.1.19), encoded by CA2559_RS00530 [CA2559_00525] or MetaCyc_GHTE_110_MONOMER. KEGG R00566.
- H2O + agmatinium(2+) <-> urea + putrescine in the intracellular. Agmatine amidinohydrolase (EC 3.5.3.11), encoded by speB [CA2559_00520]. KEGG R01157.
- H(+) + N-acetylputrescinium + CoA <-> putrescine + acetyl-CoA(4-) in the intracellular. acetyl-CoA:putrescine N-acetyltransferase (EC 2.3.1.57), encoded by CA2559_RS12600 [CA2559_12768]. KEGG R01154.
- putrescine + acetate <-> N-acetylputrescinium + H2O in the intracellular. N-Acetylputrescine acetylhydrolase (EC 3.5.1.62), encoded by CA2559_RS12600 [CA2559_12768]. KEGG R01156.
- H2O + L-argininium(1+) <-> L-ornithinium(1+) + urea in the intracellular. L-Arginine amidinohydrolase (EC 3.5.3.1), encoded by MetaCyc_GHTE_109_MONOMER. KEGG R00551.
- dioxygen + L-argininium(1+) <-> CO(2) + H2O + 4-guanidiniumylbutanamide(1+) in the intracellular. L-Arginine:oxygen 2-oxidoreductase (decarboxylating) (EC 1.13.12.1), encoded by MetaCyc_GHTE_110_MONOMER. KEGG R00559.
- 3 H(+) + carbamoyl phosphate(2-) + 2 ADP + phosphate <-> CO(2) + NH4(+) + H2O + 2 ATP in the intracellular. Carbon-dioxide:ammonia ligase (ADP-forming,carbamate-phosphorylating) (EC 6.3.4.16), encoded by MetaCyc_GHTE_1193_MONOMER or MetaCyc_GHTE_2581_MONOMER. KEGG R00149.
- H(+) + AH2 + (S)-1-pyrroline-5-carboxylate <-> L-proline + an oxidized electron acceptor in the intracellular. L-proline:(acceptor) oxidoreductase (EC 1.5.99.8), encoded by CA2559_RS10440 [CA2559_10548] or proC [CA2559_12663]. KEGG R01253.
- H2O + a peptide <-> L-proline + a peptide in the intracellular. R00135 (EC 3.4.11.5), encoded by CA2559_RS12310 [CA2559_12478]. KEGG R00135.

Subsystem: Arginine and proline metabolism